# 2-Oxocarboxylic acid metabolism - Halotalea alkalilenta
KEGG pathway haa01210
Organism: Halotalea alkalilenta (Prokaryotes > Bacteria > other Gammaproteobacteria > Halotalea)
Projected from a reference pathway through KEGG orthologs, so not all of it need apply to this organism.
Only part of this genome's gene assignments is listed here.
Class: Pathway map

2-Oxocarboxylic acids, also called 2-oxo acids and alpha-keto acids, are the most elementary set of metabolites that includes pyruvate (2-oxopropanoate), 2-oxobutanoate, oxaloacetate (2-oxosuccinate) and 2-oxoglutarate. This diagram illustrates the architecture of chain extension and modification reaction modules for 2-oxocarboxylic acids. The chain extension module RM001 is a tricarboxylic pathway where acetyl-CoA derived carbon is used to extend the chain length by one. The chain modification modules RM002 (including RM032) and RM033, together with a reductive amination step (RC00006 or RC00036), generate basic and branched-chain amino acids, respectively. The modification module RM030 is used in the biosynthesis of glucosinolates, a class of plant secondary metabolites, for conversion to oxime followed by addition of thio-glucose moiety. Furthermore, the chain extension from 2-oxoadipate to 2-oxosuberate is followed by coenzyme B biosynthesis in methonogenic archaea.

Valine/isoleucine biosynthesis, pyruvate => valine / 2-oxobutanoate => isoleucine (module M00019, complete in this genome):
(1) Pyruvate => (S)-2-Acetolactate. (S)-2-Acetolactate + CO2 <=> 2 Pyruvate (R00226, EC 2.2.1.6). Catalysed by acetolactate synthase I/II/III large subunit: A5892_19080; acetolactate synthase I/III small subunit: ilvH (A5892_19075).
(2) (S)-2-Acetolactate <=> 3-Hydroxy-3-methyl-2-oxobutanoic acid (R05071, EC 1.1.1.86). Catalysed by ketol-acid reductoisomerase: A5892_19070.
(3) 3-Hydroxy-3-methyl-2-oxobutanoic acid => (R)-2,3-Dihydroxy-3-methylbutanoate. (R)-2,3-Dihydroxy-3-methylbutanoate + NADP+ <=> 3-Hydroxy-3-methyl-2-oxobutanoic acid + NADPH + H+ (R04440, EC 1.1.1.86). Catalysed by ketol-acid reductoisomerase: A5892_19070.
- Alternative to steps 2-3: (S)-2-Acetolactate => (R)-2,3-Dihydroxy-3-methylbutanoate. (R)-2,3-Dihydroxy-3-methylbutanoate + NADP+ <=> (S)-2-Acetolactate + NADPH + H+ (R04439, EC 1.1.1.86). Catalysed by ketol-acid reductoisomerase: A5892_19070.
(4) (R)-2,3-Dihydroxy-3-methylbutanoate => 3-Methyl-2-oxobutanoic acid. (R)-2,3-Dihydroxy-3-methylbutanoate <=> 3-Methyl-2-oxobutanoic acid + H2O (R04441, EC 4.2.1.9). Catalysed by dihydroxy-acid dehydratase: A5892_16730.
(5) 3-Methyl-2-oxobutanoic acid <=> L-Valine. L-Valine + 2-Oxoglutarate <=> 3-Methyl-2-oxobutanoic acid + L-Glutamate (R01214, EC 2.6.1.42). Catalysed by branched-chain amino acid aminotransferase: A5892_05630.
(6) New starting compound: 2-Oxobutanoate => (S)-2-Aceto-2-hydroxybutanoate. Pyruvate + 2-Oxobutanoate <=> (S)-2-Aceto-2-hydroxybutanoate + CO2 (R08648, EC 2.2.1.6). Catalysed by acetolactate synthase I/II/III large subunit: A5892_19080; acetolactate synthase I/III small subunit: ilvH.
(7) (S)-2-Aceto-2-hydroxybutanoate <=> (R)-3-Hydroxy-3-methyl-2-oxopentanoate (R05069, EC 1.1.1.86). Catalysed by ketol-acid reductoisomerase: A5892_19070.
(8) (R)-3-Hydroxy-3-methyl-2-oxopentanoate => (R)-2,3-Dihydroxy-3-methylpentanoate. (R)-2,3-Dihydroxy-3-methylpentanoate + NADP+ <=> (R)-3-Hydroxy-3-methyl-2-oxopentanoate + NADPH + H+ (R05068, EC 1.1.1.86). Catalysed by ketol-acid reductoisomerase: A5892_19070.
(9) (R)-2,3-Dihydroxy-3-methylpentanoate => (S)-3-Methyl-2-oxopentanoic acid. (R)-2,3-Dihydroxy-3-methylpentanoate <=> (S)-3-Methyl-2-oxopentanoic acid + H2O (R05070, EC 4.2.1.9). Catalysed by dihydroxy-acid dehydratase: A5892_16730.
(10) (S)-3-Methyl-2-oxopentanoic acid <=> L-Isoleucine. L-Isoleucine + 2-Oxoglutarate <=> (S)-3-Methyl-2-oxopentanoic acid + L-Glutamate (R02199, EC 2.6.1.42). Catalysed by branched-chain amino acid aminotransferase: A5892_05630.

Citrate cycle, first carbon oxidation, oxaloacetate => 2-oxoglutarate (module M00010, complete in this genome):
(1) Oxaloacetate + Acetyl-CoA => Citrate. Citrate + CoA <=> Acetyl-CoA + H2O + Oxaloacetate (R00351, EC 2.3.3.1, 2.3.3.5). Catalysed by citrate synthase: gltA (A5892_14320); 2-methylcitrate synthase: A5892_05760.
(2) Citrate => Isocitrate. Citrate <=> cis-Aconitate + H2O (R01325, EC 4.2.1.3). Catalysed by aconitate hydratase 2 / 2-methylisocitrate dehydratase: A5892_09670; aconitate hydratase A / 2-methylisocitrate dehydratase: A5892_05140. Then: Isocitrate <=> cis-Aconitate + H2O (R01900, EC 4.2.1.3). Catalysed by aconitate hydratase 2 / 2-methylisocitrate dehydratase: A5892_09670; aconitate hydratase A / 2-methylisocitrate dehydratase: A5892_05140. Alternatively: Citrate <=> Isocitrate (R01324, EC 4.2.1.3). Catalysed by aconitate hydratase 2 / 2-methylisocitrate dehydratase: A5892_09670; aconitate hydratase A / 2-methylisocitrate dehydratase: A5892_05140.
(3) Isocitrate => 2-Oxoglutarate. Isocitrate + NADP+ <=> Oxalosuccinate + NADPH + H+ (R01899, EC 1.1.1.42). Catalysed by isocitrate dehydrogenase: A5892_15405. Then: Oxalosuccinate <=> 2-Oxoglutarate + CO2 (R00268, EC 1.1.1.42). Catalysed by isocitrate dehydrogenase: A5892_15405. Alternatively: Isocitrate + NADP+ <=> 2-Oxoglutarate + CO2 + NADPH + H+ (R00267, EC 1.1.1.42). Catalysed by isocitrate dehydrogenase: A5892_15405. Alternatively: Isocitrate + NAD+ <=> 2-Oxoglutarate + CO2 + NADH + H+ (R00709, EC 1.1.1.41). Catalysed by isocitrate dehydrogenase (NAD+): A5892_01050.

Ornithine biosynthesis, glutamate => ornithine (module M00028, complete in this genome):
(1) L-Glutamate => N-Acetyl-L-glutamate. Acetyl-CoA + L-Glutamate <=> CoA + N-Acetyl-L-glutamate (R00259, EC 2.3.1.1). Catalysed by glutamate N-acetyltransferase / amino-acid N-acetyltransferase: argJ (A5892_08800); amino-acid N-acetyltransferase: A5892_06925.
(2) N-Acetyl-L-glutamate => N-Acetyl-L-glutamate 5-phosphate. ATP + N-Acetyl-L-glutamate <=> ADP + N-Acetyl-L-glutamate 5-phosphate (R02649, EC 2.7.2.8). Catalysed by acetylglutamate kinase: A5892_18720.
(3) N-Acetyl-L-glutamate 5-phosphate => N-Acetyl-L-glutamate 5-semialdehyde. N-Acetyl-L-glutamate 5-semialdehyde + Orthophosphate + NADP+ <=> N-Acetyl-L-glutamate 5-phosphate + NADPH + H+ (R03443, EC 1.2.1.38). Catalysed by N-acetyl-gamma-glutamyl-phosphate reductase: A5892_02805.
(4) N-Acetyl-L-glutamate 5-semialdehyde => N-Acetylornithine. N-Acetylornithine + 2-Oxoglutarate <=> N-Acetyl-L-glutamate 5-semialdehyde + L-Glutamate (R02283, EC 2.6.1.11). Catalysed by acetylornithine/N-succinyldiaminopimelate aminotransferase: A5892_17510.
(5) N-Acetylornithine => L-Ornithine. N-Acetylornithine + H2O <=> Acetate + L-Ornithine (R00669, EC 3.5.1.16). Catalysed by acetylornithine deacetylase: A5892_03475, A5892_07565, A5892_09485. Alternatively: N-Acetylornithine + L-Glutamate <=> L-Ornithine + N-Acetyl-L-glutamate (R02282, EC 2.3.1.35). Catalysed by glutamate N-acetyltransferase / amino-acid N-acetyltransferase: argJ.

Leucine biosynthesis, 2-oxoisovalerate => 2-oxoisocaproate (module M00432, complete in this genome):
(1) 3-Methyl-2-oxobutanoic acid + Acetyl-CoA => alpha-Isopropylmalate. alpha-Isopropylmalate + CoA <=> Acetyl-CoA + 3-Methyl-2-oxobutanoic acid + H2O (R01213, EC 2.3.3.13). Catalysed by 2-isopropylmalate synthase: A5892_07465, A5892_13020.
(2) alpha-Isopropylmalate => (2R,3S)-3-Isopropylmalate. alpha-Isopropylmalate <=> 2-Isopropylmaleate + H2O (R03968, EC 4.2.1.33). Catalysed by 3-isopropylmalate/(R)-2-methylmalate dehydratase large subunit: A5892_10230; 3-isopropylmalate/(R)-2-methylmalate dehydratase small subunit: A5892_10235. Then: (2R,3S)-3-Isopropylmalate <=> 2-Isopropylmaleate + H2O (R04001, EC 4.2.1.33). Catalysed by 3-isopropylmalate/(R)-2-methylmalate dehydratase large subunit: A5892_10230; 3-isopropylmalate/(R)-2-methylmalate dehydratase small subunit: A5892_10235.
(3) (2R,3S)-3-Isopropylmalate => 4-Methyl-2-oxopentanoate. (2R,3S)-3-Isopropylmalate + NAD+ <=> (2S)-2-Isopropyl-3-oxosuccinate + NADH + H+ (R04426, EC 1.1.1.85). Catalysed by 3-isopropylmalate dehydrogenase: A5892_10240, A5892_13115. Then: 4-Methyl-2-oxopentanoate + CO2 <=> (2S)-2-Isopropyl-3-oxosuccinate (R01652). Non-enzymatic.

Ectoine biosynthesis, aspartate => ectoine (module M00033, complete in this genome):
(1) L-Aspartate => 4-Phospho-L-aspartate. ATP + L-Aspartate <=> ADP + 4-Phospho-L-aspartate (R00480, EC 2.7.2.4). Catalysed by aspartate kinase: A5892_06620.
(2) 4-Phospho-L-aspartate => L-Aspartate 4-semialdehyde. L-Aspartate 4-semialdehyde + Orthophosphate + NADP+ <=> 4-Phospho-L-aspartate + NADPH + H+ (R02291, EC 1.2.1.11). Catalysed by aspartate-semialdehyde dehydrogenase: A5892_10245.
(3) L-Aspartate 4-semialdehyde => L-2,4-Diaminobutanoate. L-Glutamate + L-Aspartate 4-semialdehyde <=> 2-Oxoglutarate + L-2,4-Diaminobutanoate (R06977, EC 2.6.1.76). Catalysed by diaminobutyrate-2-oxoglutarate transaminase: A5892_12675.
(4) L-2,4-Diaminobutanoate => N(gamma)-Acetyldiaminobutyrate. L-2,4-Diaminobutanoate + Acetyl-CoA <=> N(gamma)-Acetyldiaminobutyrate + CoA (R06978, EC 2.3.1.178). Catalysed by L-2,4-diaminobutyric acid acetyltransferase: A5892_12680.
(5) N(gamma)-Acetyldiaminobutyrate => Ectoine. N(gamma)-Acetyldiaminobutyrate <=> H2O + Ectoine (R06979, EC 4.2.1.108). Catalysed by L-ectoine synthase: A5892_12670.

Isoleucine biosynthesis, pyruvate => 2-oxobutanoate (module M00535, partly present):
(1) Pyruvate => (R)-2-Methylmalate. Reaction R07399.
(2) (R)-2-Methylmalate => 2-Methylmaleate. (R)-2-Methylmalate <=> 2-Methylmaleate + H2O (R03896, EC 4.2.1.35). Catalysed by 3-isopropylmalate/(R)-2-methylmalate dehydratase large subunit: A5892_10230; 3-isopropylmalate/(R)-2-methylmalate dehydratase small subunit: A5892_10235.
(3) 2-Methylmaleate => D-erythro-3-Methylmalate. 2-Methylmaleate + H2O <=> D-erythro-3-Methylmalate (R03898, EC 4.2.1.35). Catalysed by 3-isopropylmalate/(R)-2-methylmalate dehydratase large subunit: A5892_10230; 3-isopropylmalate/(R)-2-methylmalate dehydratase small subunit: A5892_10235.
(4) D-erythro-3-Methylmalate => 2-Oxobutanoate. 2-Oxobutanoate + CO2 + NADH + H+ <=> D-erythro-3-Methylmalate + NAD+ (R00994, EC 1.1.1.85). Catalysed by 3-isopropylmalate dehydrogenase: A5892_10240, A5892_13115.

Further reactions:
- 2-Oxoglutarate <=> L-Glutamate. L-Alanine + 2-Oxoglutarate <=> Pyruvate + L-Glutamate (R00258, EC 2.6.1.2). Catalysed by alanine-synthesizing transaminase: A5892_15275.
- Links 2-Oxoglutarate + L-Phenylalanine and L-Glutamate + Phenylpyruvate. L-Phenylalanine + 2-Oxoglutarate <=> Phenylpyruvate + L-Glutamate (R00694, EC 2.6.1.1). Catalysed by aspartate aminotransferase: A5892_04375, A5892_07805, A5892_12400, A5892_16455; aspartate aminotransferase: A5892_10300.
- Links 2-Oxoglutarate + L-Tyrosine and L-Glutamate + 3-(4-Hydroxyphenyl)pyruvate. L-Tyrosine + 2-Oxoglutarate <=> 3-(4-Hydroxyphenyl)pyruvate + L-Glutamate (R00734, EC 2.6.1.1). Catalysed by aspartate aminotransferase: A5892_04375, A5892_07805, A5892_12400, A5892_16455; aspartate aminotransferase: A5892_10300.
- 2-Oxoglutarate => Succinyl-CoA. 2-Oxoglutarate + CoA + NAD+ <=> Succinyl-CoA + CO2 + NADH + H+ (R08549, EC 1.2.1.105). Catalysed by 2-oxoglutarate dehydrogenase E1 component: A5892_06735, A5892_14295; dihydrolipoyl dehydrogenase: A5892_14285; 2-oxoglutarate dehydrogenase E2 component (dihydrolipoamide succinyltransferase): A5892_14290.
- 2-Oxoadipate => Glutaryl-CoA. 2-Oxoadipate + CoA + NAD+ <=> Glutaryl-CoA + CO2 + NADH + H+ (R01933, EC 1.2.1.-). Catalysed by dihydrolipoyl dehydrogenase: A5892_14285; 2-oxoglutarate dehydrogenase E2 component (dihydrolipoamide succinyltransferase): A5892_14290.
- 2-Oxoadipate <=> L-2-Aminoadipate. L-2-Aminoadipate + 2-Oxoglutarate <=> 2-Oxoadipate + L-Glutamate (R01939, EC 2.6.1.39). Catalysed by 2-aminoadipate transaminase: A5892_06250.
- Pyruvate => Acetyl-CoA. Pyruvate + CoA + NAD+ <=> Acetyl-CoA + CO2 + NADH + H+ (R00209, EC 1.2.1.104). Catalysed by pyruvate dehydrogenase E1 component: aceE (A5892_16065); dihydrolipoyl dehydrogenase: A5892_14285; pyruvate dehydrogenase E2 component (dihydrolipoyllysine-residue acetyltransferase): A5892_16060.
- 3-Methyl-2-oxobutanoic acid => 2-Methylpropanoyl-CoA. 3-Methyl-2-oxobutanoic acid + CoA + NAD+ <=> 2-Methylpropanoyl-CoA + CO2 + NADH + H+ (R01210, EC 1.2.1.25). Catalysed by dihydrolipoyl dehydrogenase: A5892_14285.
- 2-Oxobutanoate <=> (S)-2-Aminobutanoate. (S)-2-Aminobutanoate + 2-Oxoglutarate <=> 2-Oxobutanoate + L-Glutamate (R10991, EC 2.6.1.42). Catalysed by branched-chain amino acid aminotransferase: A5892_05630.
- (S)-3-Methyl-2-oxopentanoic acid => (S)-2-Methylbutanoyl-CoA. (S)-3-Methyl-2-oxopentanoic acid + CoA + NAD+ <=> (S)-2-Methylbutanoyl-CoA + CO2 + NADH + H+ (R03171, EC 1.2.1.25). Catalysed by dihydrolipoyl dehydrogenase: A5892_14285.
- Oxaloacetate <=> L-Aspartate. L-Aspartate + 2-Oxoglutarate <=> Oxaloacetate + L-Glutamate (R00355, EC 2.6.1.1). Catalysed by aspartate aminotransferase: A5892_04375, A5892_07805, A5892_12400, A5892_16455; aspartate aminotransferase: A5892_10300.
- alpha-Isopropylmalate => (2R,3S)-3-Isopropylmalate. (2R,3S)-3-Isopropylmalate <=> alpha-Isopropylmalate (R10170, EC 4.2.1.33). Catalysed by 3-isopropylmalate/(R)-2-methylmalate dehydratase large subunit: A5892_10230; 3-isopropylmalate/(R)-2-methylmalate dehydratase small subunit: A5892_10235.
- (2R,3S)-3-Isopropylmalate => 4-Methyl-2-oxopentanoate. (2R,3S)-3-Isopropylmalate + NAD+ <=> 4-Methyl-2-oxopentanoate + CO2 + NADH + H+ (R10052, EC 1.1.1.85). Catalysed by 3-isopropylmalate dehydrogenase: A5892_10240, A5892_13115.
- 4-Methyl-2-oxopentanoate <=> L-Leucine. L-Leucine + 2-Oxoglutarate <=> 4-Methyl-2-oxopentanoate + L-Glutamate (R01090, EC 2.6.1.42). Catalysed by branched-chain amino acid aminotransferase: A5892_05630.
- 4-Methyl-2-oxopentanoate => 3-Methylbutanoyl-CoA. 4-Methyl-2-oxopentanoate + CoA + NAD+ <=> 3-Methylbutanoyl-CoA + CO2 + NADH + H+ (R01651, EC 1.2.1.25). Catalysed by dihydrolipoyl dehydrogenase: A5892_14285.
- L-Alanine <=> Pyruvate. L-Alanine + Glyoxylate <=> Pyruvate + Glycine (R00369, EC 2.6.1.-). Catalysed by 2-aminoadipate transaminase: A5892_06250.
- 2-(2'-Methylthio)ethylmalic acid <=> 3-(2'-Methylthio)ethylmalic acid (R08620, EC 4.2.1.170). Catalysed by 3-isopropylmalate/(R)-2-methylmalate dehydratase large subunit: A5892_10230.
- Links 2-Oxo-5-methylthiopentanoic acid and Homomethionine. 2-Oxo-5-methylthiopentanoic acid + L-Amino acid <=> Homomethionine + 2-Oxo acid (R08622, EC 2.6.1.-). Catalysed by branched-chain amino acid aminotransferase: A5892_05630.
- 2-(3'-Methylthio)propylmalic acid <=> 3-(3'-Methylthio)propylmalic acid (R08624, EC 4.2.1.170). Catalysed by 3-isopropylmalate/(R)-2-methylmalate dehydratase large subunit: A5892_10230.
- Links 2-Oxo-6-methylthiohexanoic acid and Dihomomethionine. 2-Oxo-6-methylthiohexanoic acid + L-Amino acid <=> Dihomomethionine + 2-Oxo acid (R08626, EC 2.6.1.-). Catalysed by branched-chain amino acid aminotransferase: A5892_05630.
- 2-(4'-Methylthio)butylmalic acid <=> 3-(4'-Methylthio)butylmalic acid (R08628, EC 4.2.1.170). Catalysed by 3-isopropylmalate/(R)-2-methylmalate dehydratase large subunit: A5892_10230.
- 2-(5'-Methylthio)pentylmalic acid <=> 3-(5'-Methylthio)pentylmalic acid (R08634, EC 4.2.1.170). Catalysed by 3-isopropylmalate/(R)-2-methylmalate dehydratase large subunit: A5892_10230.
- 2-(6'-Methylthio)hexylmalic acid <=> 3-(6'-Methylthio)hexylmalic acid (R08641, EC 4.2.1.170). Catalysed by 3-isopropylmalate/(R)-2-methylmalate dehydratase large subunit: A5892_10230.
- 2-(7'-Methylthio)heptylmalic acid <=> 3-(7'-Methylthio)heptylmalic acid (R08645, EC 4.2.1.170). Catalysed by 3-isopropylmalate/(R)-2-methylmalate dehydratase large subunit: A5892_10230.

Modules complete in this genome:
- Valine/isoleucine biosynthesis, pyruvate => valine / 2-oxobutanoate => isoleucine (M00019)
- Ornithine biosynthesis, glutamate => ornithine (M00028)
- Ectoine biosynthesis, aspartate => ectoine (M00033)
- Citrate cycle, first carbon oxidation, oxaloacetate => 2-oxoglutarate (M00010)
- Citrate cycle, second carbon oxidation, 2-oxoglutarate => oxaloacetate (M00011)
- Leucine biosynthesis, 2-oxoisovalerate => 2-oxoisocaproate (M00432)
- Pyruvate oxidation, pyruvate => acetyl-CoA (M00307)
